One subsystem of Lactobacillus aviarius subsp. aviarius DSM 20655 (Tjmoutinho/Lactobacillus), a genome-scale metabolic model of Ligilactobacillus aviarius subsp. aviarius DSM 20655: 9 reactions and 8 genes.
The model file names no subsystems; reactions are grouped by the subsystem or pathway that their identifiers have in BiGG, VMH, KEGG or MetaCyc, so a group may be only a fragment of its pathway.

- ATP + Mevalonic acid ⇌ ADP + H+ + 5-phosphomevalonate in the cytosol. ATP:(R)-mevalonate 5-phosphotransferase (EC 2.7.1.36), encoded by 1423821_._4_._peg_._1302 or 1423821_._4_._peg_._847.
- ATP + H+ + 5-phosphomevalonate ⇌ ADP + 5-diphosphomevalonate in the cytosol. ATP:(R)-5-phosphomevalonate phosphotransferase (EC 2.7.4.2), encoded by 1423821_._4_._peg_._1300.
- ATP + 5-diphosphomevalonate → ADP + Phosphate + CO2 + Isopentenyldiphosphate in the cytosol. ATP:(R)-5-diphosphomevalonate carboxy-lyase (adding ATP; isopentenyl-diphosphate-forming) (EC 4.1.1.33), encoded by 1423821_._4_._peg_._1301.
- Isopentenyldiphosphate ⇌ DMAPP in the cytosol. Isopentenyl-diphosphate delta3-delta2-isomerase (EC 5.3.3.2), encoded by 1423821_._4_._peg_._1299.
- Isopentenyldiphosphate + DMAPP → PPi + H+ + Geranyldiphosphate in the cytosol. Dimethylallyl-diphosphate:isopentenyl-diphosphate (EC 2.5.1.1), encoded by 1423821_._4_._peg_._207.
- Isopentenyldiphosphate + Geranyldiphosphate → PPi + H+ + Farnesyldiphosphate in the cytosol. Geranyl-diphosphate:isopentenyl-diphosphate geranyltrans-transferase (EC 2.5.1.10), encoded by 1423821_._4_._peg_._207 or 1423821_._4_._peg_._207.
- 8 Isopentenyldiphosphate + Farnesyldiphosphate ⇌ 8 PPi + 8 H+ + Bactoprenyl diphosphate in the cytosol. Undecaprenyl diphosphate synthase (EC 2.5.1.31), encoded by 1423821_._4_._peg_._388.
- 3 Isopentenyldiphosphate + Farnesyldiphosphate → 3 PPi + 3 H+ + all-trans-Hexaprenyl diphosphate in the cytosol. (2E,6E)-farnesyl-diphosphate:isopentenyl-diphosphate farnesyltranstransferase (adding 3 isopentenyl units) (EC 2.5.1.83), no gene assigned.
- 2 NAD + CoA + Mevalonic acid ⇌ 2 NADH + 2 H+ + HMG-CoA in the cytosol. (R)-Mevalonate:NAD+ oxidoreductase (CoA-acetylating) (EC 1.1.1.88), encoded by 1423821_._4_._peg_._804.

Genes: 1423821_._4_._peg_._1299, 1423821_._4_._peg_._1301, 1423821_._4_._peg_._1302, 1423821_._4_._peg_._847, 1423821_._4_._peg_._804, 1423821_._4_._peg_._207, 1423821_._4_._peg_._1300, 1423821_._4_._peg_._388

Subsystem: Terpenoid backbone biosynthesis